One subsystem of iAK692_autotrophy.xml (MEWorkbench/biocomponents), a genome-scale metabolic model of an organism or community that the file does not name: 2 reactions.

- H2O2 [cytosol] => H2O2 [extra_organism]. Hydrogen peroxide transport via diffusion (external), no gene assigned.
Boundary reactions, extra_organism, leaves the system: H2O2.

Subsystem: Hydrogen peroxide transport via diffusion